Treponema_bryantii_NK4A124_[TrebryNK4A124_FD] (thh32/MiMiC2): genome-scale metabolic model of Treponema bryantii NK4A124
File Treponema_bryantii_NK4A124_[TrebryNK4A124_FD].xml in the GitHub repository thh32/MiMiC2.

The model has 829 reactions, 863 metabolites and 229 genes. Metabolites by compartment: cytosol 685, extracellular space 174, periplasm 4.

Subsystems (reactions, genes):
- Reactions with no subsystem: 219, 39
- Exchange and demand reactions: 176, 0
- palmitate biosynthesis II (type II fatty acid synthase): 64, 8
- stearate biosynthesis II (bacteria and plants): 63, 8
- sphingosine and sphingosine-1-phosphate metabolism: 34, 5
- octane oxidation: 33, 4
- oleate beta-oxidation: 33, 4
- suberin monomers biosynthesis: 33, 4
- cutin biosynthesis: 33, 4
- long-chain fatty acid activation: 33, 4
- oleate biosynthesis I (plants): 33, 4
- capsaicin biosynthesis: 33, 4
- wax esters biosynthesis II: 33, 4
- stearate biosynthesis I (animals and fungi): 33, 4
- gamma-linolenate biosynthesis II (animals): 33, 4
- linoleate biosynthesis II (animals): 33, 4
- fatty acid alpha-oxidation II: 33, 4
- ceramide degradation by alpha-oxidation: 33, 4
- phytol degradation: 33, 4
- sporopollenin precursors biosynthesis: 33, 4
- phosphatidylcholine acyl editing: 33, 4
- long chain fatty acid ester synthesis (engineered): 33, 4
- 6-gingerol analog biosynthesis (engineered): 33, 4
- alkane biosynthesis II: 33, 4
- icosapentaenoate biosynthesis II (6-desaturase, mammals): 33, 4
- fatty acid salvage: 33, 4
- ceramide and sphingolipid recycling and degradation (yeast): 33, 4
- icosapentaenoate biosynthesis III (8-desaturase, mammals): 33, 4
- mycolate biosynthesis: 32, 5
- fatty acid elongation -- saturated: 30, 4
- (5Z)-dodecenoate biosynthesis I: 30, 4
- streptorubin B biosynthesis: 30, 4
- palmitoleate biosynthesis I (from (5Z)-dodec-5-enoate): 30, 4
- 8-amino-7-oxononanoate biosynthesis I: 30, 4
- tetradecanoate biosynthesis (mitochondria): 30, 4
- octanoyl-[acyl-carrier protein] biosynthesis (mitochondria, yeast): 30, 4
- gondoate biosynthesis (anaerobic): 30, 4
- oleate biosynthesis IV (anaerobic): 30, 4
- (5Z)-dodecenoate biosynthesis II: 30, 4
- anteiso-branched-chain fatty acid biosynthesis: 23, 5
- odd iso-branched-chain fatty acid biosynthesis: 23, 5
- even iso-branched-chain fatty acid biosynthesis: 23, 5
- glycolysis III (from glucose): 22, 7
- glycolysis I (from glucose 6-phosphate): 22, 7
- glycolysis II (from fructose 6-phosphate): 22, 7
- L-methionine biosynthesis I: 22, 7
- homocysteine and cysteine interconversion: 22, 4
- L-methionine biosynthesis II (plants): 20, 6
- petroselinate biosynthesis: 20, 4
- cis-vaccenate biosynthesis: 20, 4
- mixed acid fermentation: 17, 7
- formaldehyde assimilation II (assimilatory RuMP Cycle): 16, 2
- 1,3-propanediol biosynthesis (engineered): 16, 2
- (S)-lactate fermentation to propanoate, acetate and hydrogen: 15, 10
- seleno-amino acid biosynthesis (plants): 15, 7
- fatty acid biosynthesis initiation (type I): 15, 6
- alpha-tomatine degradation: 14, 2
- linamarin degradation: 14, 2
- coumarin biosynthesis (via 2-coumarate): 14, 2
- lotaustralin degradation: 14, 2
- cellulose degradation II (fungi): 14, 2
- linustatin bioactivation: 14, 2
- neolinustatin bioactivation: 14, 2
- firefly bioluminescence: 14, 2
- reductive TCA cycle II: 14, 5
- methylaspartate cycle: 14, 4
- stearate biosynthesis III (fungi): 14, 4
- palmitate biosynthesis I (type I fatty acid synthase): 14, 4
- reductive TCA cycle I: 13, 4
- TCA cycle VI (Helicobacter): 13, 4
- folate transformations I: 12, 7
- TCA cycle IV (2-oxoglutarate decarboxylase): 12, 3
- TCA cycle II (plants and fungi): 12, 3
- partial TCA cycle (obligate autotrophs): 12, 3
- TCA cycle III (animals): 12, 3
- TCA cycle V (2-oxoglutarate synthase): 12, 3
- TCA cycle VII (acetate-producers): 12, 3
- TCA cycle I (prokaryotic): 12, 3
- tRNA charging: 12, 12
- peptidoglycan recycling I: 11, 3
- L-arginine biosynthesis II (acetyl cycle): 11, 9
- L-arginine biosynthesis III (via N-acetyl-L-citrulline): 11, 9
- L-glutamine biosynthesis III: 10, 2
- L-citrulline biosynthesis: 10, 7
- anaerobic energy metabolism (invertebrates, cytosol): 10, 3
- L-arginine degradation VI (arginase 2 pathway): 10, 2
- PWY-8187: 10, 2
- folate transformations II: 10, 7
- heterolactic fermentation: 9, 7
- L-arginine biosynthesis IV (archaebacteria): 9, 8
- BIFIDOSHUNT2: 9, 7
- L-lysine biosynthesis I: 9, 8
- L-proline biosynthesis III: 9, 1
- (S)-reticuline biosynthesis I: 9, 2
- PWY66-429: 9, 5
- N10-formyl-tetrahydrofolate biosynthesis: 9, 6
- fatty acid biosynthesis initiation I: 9, 4
- chitin degradation II (Vibrio): 8, 1
- chitin degradation III (Serratia): 8, 1
- peptidoglycan recycling II: 8, 1
- MUC-GLYCAN DEG: 8, 1
- C4 photosynthetic carbon assimilation cycle, NAD-ME type: 8, 2
- C4 photosynthetic carbon assimilation cycle, PEPCK type: 8, 2
- Bifidobacterium shunt: 8, 7
- L-glutamate degradation II: 8, 2
- gluconeogenesis III: 8, 6
- L-lysine biosynthesis VI: 8, 7
- L-Ndelta-acetylornithine biosynthesis: 8, 3
- 3-hydroxypropanoate/4-hydroxybutanate cycle: 8, 5
- beta-D-glucuronide and D-glucuronate degradation: 8, 3
- purine nucleobases degradation II (anaerobic): 7, 4
- D-xylose degradation I: 7, 2
- L-asparagine degradation III (mammalian): 7, 1
- L-aspartate degradation I: 7, 1
- L-aspartate biosynthesis: 7, 1
- L-aspartate degradation II: 7, 1
- sulfolactate degradation III: 7, 1
- (R)-cysteate degradation: 7, 1
- coenzyme M biosynthesis II: 7, 1
- L-lysine biosynthesis II: 7, 6
- L-lysine biosynthesis III: 7, 6
- formaldehyde assimilation I (serine pathway): 7, 4
- betaxanthin biosynthesis (via dopamine): 7, 1
- betaxanthin biosynthesis: 7, 1
- serotonin and melatonin biosynthesis: 7, 1
- catecholamine biosynthesis: 7, 1
- L-dopa degradation II (bacterial): 7, 1
- glucosinolate biosynthesis from homomethionine: 7, 3
- glucosinolate biosynthesis from phenylalanine: 7, 3
- glutathione-mediated detoxification I: 7, 3
- glucosinolate biosynthesis from tryptophan: 7, 3
- glutathione-mediated detoxification II: 7, 3
- glucosinolate biosynthesis from tyrosine: 7, 3
- felinine and 3-methyl-3-sulfanylbutan-1-ol biosynthesis: 7, 3
- glucosinolate biosynthesis from dihomomethionine: 7, 3
- glucosinolate biosynthesis from trihomomethionine: 7, 3
- glucosinolate biosynthesis from tetrahomomethionine: 7, 3
- glucosinolate biosynthesis from pentahomomethionine: 7, 3
- glucosinolate biosynthesis from hexahomomethionine: 7, 3
- L-isoleucine biosynthesis IV: 7, 3
- pyruvate fermentation to propanoate I: 7, 4
- L-proline biosynthesis I: 7, 2
- glyoxylate cycle: 7, 1
- gluconeogenesis I: 6, 6
- L-ornithine biosynthesis I: 6, 4
- photorespiration: 6, 3
- L-cysteine biosynthesis I: 6, 3
- L-ornithine biosynthesis II: 6, 1
- 3-hydroxypropanoate cycle: 6, 2
- L-cysteine biosynthesis III (from L-homocysteine): 6, 3
- reductive acetyl coenzyme A pathway I (homoacetogenic bacteria): 6, 4
- LWP-GS: 6, 4
- incomplete reductive TCA cycle: 6, 3
- L-arginine degradation I (arginase pathway): 5, 1
- L-phenylalanine degradation IV (mammalian, via side chain): 5, 4
- L-histidine biosynthesis: 5, 2
- guanosine ribonucleotides de novo biosynthesis: 5, 2
- L-isoleucine biosynthesis II: 5, 2
- D-galacturonate degradation I: 5, 2
- methylerythritol phosphate pathway I: 5, 4
- methylerythritol phosphate pathway II: 5, 5
- NADH to fumarate electron transfer: 5, 2
- hydrogen to fumarate electron transfer: 5, 2
- glycerol-3-phosphate to fumarate electron transfer: 5, 2
- peptidoglycan maturation (meso-diaminopimelate containing): 5, 1
- 4-amino-2-methyl-5-diphosphomethylpyrimidine biosynthesis II: 4, 2
- chitin degradation to ethanol: 4, 3
- UMP biosynthesis I: 4, 4
- UMP biosynthesis III: 4, 4
- norspermidine biosynthesis: 4, 5
- urea cycle: 4, 4
- seleno-amino acid detoxification and volatilization I: 4, 2
- seleno-amino acid detoxification and volatilization III: 4, 2
- L-methionine degradation II: 4, 2
- dimethyl sulfide biosynthesis from methionine: 4, 2
- Entner-Doudoroff pathway III (semi-phosphorylative): 4, 4
- L-phenylalanine biosynthesis III (cytosolic, plants): 4, 1
- glyoxylate assimilation: 4, 2
- GDP-L-fucose biosynthesis I (from GDP-D-mannose): 4, 3
- 5-aminoimidazole ribonucleotide biosynthesis I: 4, 4
- L-isoleucine biosynthesis I (from threonine): 4, 1
- L-isoleucine biosynthesis III: 4, 1
- pyruvate fermentation to isobutanol (engineered): 4, 1
- L-valine biosynthesis: 4, 1
- L-leucine degradation I: 4, 2
- pectin degradation II: 4, 1
- dTDP-D-desosamine biosynthesis: 4, 2
- dTDP-N-acetylviosamine biosynthesis: 4, 2
- succinate to cytochrome bo oxidase electron transfer: 4, 1
- succinate to cytochrome bd oxidase electron transfer: 4, 1
- aerobic respiration I (cytochrome c): 4, 1
- aerobic respiration III (alternative oxidase pathway): 4, 1
- aerobic respiration II (cytochrome c) (yeast): 4, 1
- (1,4)-beta-D-xylan degradation: 4, 1
- luteolin triglucuronide degradation: 4, 2
- pyrimidine deoxyribonucleotides de novo biosynthesis II: 4, 1
- adenosine deoxyribonucleotides de novo biosynthesis II: 4, 1
- guanosine deoxyribonucleotides de novo biosynthesis II: 4, 1
- UTP and CTP dephosphorylation II: 3, 17
- UTP and CTP dephosphorylation I: 3, 17
- molybdenum cofactor biosynthesis: 3, 17
- EXC-STARCH-N27: 3, 16
- adenosine ribonucleotides de novo biosynthesis: 3, 2
- pyridoxal 5'-phosphate salvage I: 3, 1
- pyridoxal 5'-phosphate salvage II (plants): 3, 1
- methylgallate degradation: 3, 1
- protocatechuate degradation I (meta-cleavage pathway): 3, 1
- acetate conversion to acetyl-CoA: 3, 2
- L-isoleucine biosynthesis V: 3, 2
- lupulone and humulone biosynthesis: 3, 2
- colupulone and cohumulone biosynthesis: 3, 2
- ethanol degradation III: 3, 2
- ethanol degradation IV: 3, 2
- ethanol degradation II: 3, 2
- cis-genanyl-CoA degradation: 3, 2
- adlupulone and adhumulone biosynthesis: 3, 2
- L-glutamine biosynthesis I: 3, 1
- nitrate reduction II (assimilatory): 3, 1
- nitrate reduction VI (assimilatory): 3, 1
- nitrate reduction V (assimilatory): 3, 1
- ammonia assimilation cycle II: 3, 1
- purine nucleobases degradation I (anaerobic): 3, 2
- ppGpp biosynthesis: 3, 2
- ectoine biosynthesis: 3, 4
- dipicolinate biosynthesis: 3, 4
- L-homocysteine biosynthesis: 3, 2
- S-methyl-5-thio-alpha-D-ribose 1-phosphate degradation II: 3, 2
- S-methyl-5-thio-alpha-D-ribose 1-phosphate degradation III: 3, 2
- glycolysis V (Pyrococcus): 3, 3
- Rubisco shunt: 3, 3
- UDP-N-acetylmuramoyl-pentapeptide biosynthesis I (meso-diaminopimelate containing): 3, 3
- UDP-N-acetylmuramoyl-pentapeptide biosynthesis III (meso-diaminopimelate containing): 3, 3
- PEPTIDOGLYCANSYN-PWY2: 3, 3
- L-phenylalanine degradation II (anaerobic): 3, 1
- L-phenylalanine biosynthesis I: 3, 1
- L-tyrosine degradation III: 3, 1
- L-phenylalanine degradation III: 3, 1
- L-phenylalanine degradation VI (Stickland reaction): 3, 1
- L-histidine degradation V: 3, 2
- 2-methylcitrate cycle I: 3, 2
- beta-alanine biosynthesis II: 3, 2
- 2-methylcitrate cycle II: 3, 2
- acrylate degradation II: 3, 2
- formate assimilation into 5,10-methylenetetrahydrofolate: 3, 2
- folate polyglutamylation: 3, 2
- formaldehyde oxidation VII (THF pathway): 3, 1
- uracil degradation I (reductive): 3, 1
- thymine degradation: 3, 1
- 5-aminoimidazole ribonucleotide biosynthesis II: 3, 3
- L-isoleucine degradation I: 3, 1
- L-threonine degradation V: 3, 1
- L-valine degradation I: 3, 1
- hydrogen sulfide biosynthesis II (mammalian): 3, 2
- trehalose biosynthesis IV: 3, 1
- glycogen biosynthesis III (from alpha-maltose 1-phosphate): 3, 1
- pyrimidine deoxyribonucleosides degradation: 3, 1
- Entner-Doudoroff shunt: 3, 2
- N-acetyl-D-galactosamine degradation: 3, 3
- D-galactosamine and N-acetyl-D-galactosamine degradation: 3, 3
- dTDP-L-rhamnose biosynthesis: 3, 2
- thiazole component of thiamine diphosphate biosynthesis II: 3, 2
- thiazole component of thiamine diphosphate biosynthesis I: 3, 2
- THIAZOLE-SYN-GS1: 3, 2
- biotin-carboxyl carrier protein assembly: 3, 1
- LNT-DEGRADATION: 3, 4
- arsenic detoxification (yeast): 2, 18
- arsenate detoxification III (mycothiol): 2, 18
- oleandomycin activation/inactivation: 2, 16
- arsenate detoxification II: 2, 18
- PI-ABC-TRANS: 2, 17
- polyphosphate metabolism: 2, 1
- pyruvate fermentation to ethanol I: 2, 1
- reductive monocarboxylic acid cycle: 2, 1
- methanogenesis from acetate: 2, 2
- acetylene degradation: 2, 2
- L-lysine fermentation to acetate and butanoate: 2, 2
- gallate degradation III (anaerobic): 2, 2
- acetate and ATP formation from acetyl-CoA I: 2, 2
- ethanolamine utilization: 2, 2
- pyruvate fermentation to acetate II: 2, 2
- L-asparagine biosynthesis I: 2, 4
- L-asparagine biosynthesis III (tRNA-dependent): 2, 4
- UMP biosynthesis II: 2, 4
- L-homoserine biosynthesis: 2, 3
- 3-dehydroquinate biosynthesis II (archaea): 2, 3
- spermidine biosynthesis II: 2, 3
- grixazone biosynthesis: 2, 3
- L-methionine biosynthesis IV: 2, 3
- platensimycin biosynthesis: 2, 3
- PWY-6559-2: 2, 3
- UTP and CTP de novo biosynthesis: 2, 1
- Entner-Doudoroff pathway II (non-phosphorylative): 2, 1
- UDP-N-acetylmuramoyl-pentapeptide biosynthesis II (lysine-containing): 2, 2
- L-tryptophan biosynthesis: 2, 3
- TRPSYN-PWY2: 2, 3
- rosmarinic acid biosynthesis I: 2, 1
- L-tryptophan degradation VIII (to tryptophol): 2, 1
- L-tyrosine degradation II: 2, 1
- 4-hydroxybenzoate biosynthesis I (eukaryotes): 2, 1
- indole-3-acetate biosynthesis II: 2, 1
- 4-hydroxyphenylpyruvate biosynthesis: 2, 1
- L-tyrosine degradation IV (to 4-methylphenol): 2, 1
- atromentin biosynthesis: 2, 1
- L-tyrosine degradation V (Stickland reaction): 2, 1
- indole-3-acetate biosynthesis VI (bacteria): 2, 1
- L-tryptophan degradation IV (via indole-3-lactate): 2, 1
- L-tyrosine degradation I: 2, 1
- L-tyrosine biosynthesis I: 2, 1
- pyruvate fermentation to lactate: 2, 1
- D-xylose degradation IV: 2, 1
- L-arabinose degradation IV: 2, 1
- methanofuran biosynthesis: 2, 1
- hydroxycinnamic acid tyramine amides biosynthesis: 2, 1
- (S)-reticuline biosynthesis II: 2, 1
- salidroside biosynthesis: 2, 1
- octopamine biosynthesis: 2, 1
- Amaryllidacea alkaloids biosynthesis: 2, 1
- TYR-DEG-4HPAC: 2, 1
- CMP-legionaminate biosynthesis I: 2, 1
- UDP-N-acetyl-D-galactosamine biosynthesis III: 2, 1
- UDP-N-acetyl-D-glucosamine biosynthesis II: 2, 1
- UDP-N-acetyl-D-glucosamine biosynthesis I: 2, 1
- trehalose degradation I (low osmolarity): 2, 1
- glycine biosynthesis I: 2, 1
- glycine betaine degradation II (mammalian): 2, 1
- glycine betaine degradation I: 2, 1
- dTMP de novo biosynthesis (mitochondrial): 2, 1
- L-methionine salvage from L-homocysteine: 2, 2
- anthranilate degradation III (anaerobic): 2, 2
- anthranilate degradation II (aerobic): 2, 2
- 2-heptyl-3-hydroxy-4(1H)-quinolone biosynthesis: 2, 2
- 4-hydroxy-2(1H)-quinolone biosynthesis: 2, 2
- aurachin RE biosynthesis: 2, 2
- aurachin A, B, C and D biosynthesis: 2, 2
- formaldehyde assimilation III (dihydroxyacetone cycle): 2, 2
- Calvin-Benson-Bassham cycle: 2, 2
- canavanine biosynthesis: 2, 2
- inosine-5'-phosphate biosynthesis I: 2, 2
- IMPSYN-HIGH-HCO3: 2, 2
- inosine 5'-phosphate degradation: 2, 1
- adenosine nucleotides degradation I: 2, 1
- L-histidine degradation III: 2, 2
- pyruvate fermentation to hexanol (engineered): 2, 1
- pyruvate fermentation to butanol II (engineered): 2, 1
- L-leucine degradation IV (Stickland reaction): 2, 1
- Rapoport-Luebering glycolytic shunt: 2, 2
- trehalose degradation VI (periplasmic): 2, 1
- D-galactose degradation I (Leloir pathway): 2, 1
- tetrahydrofolate salvage from 5,10-methenyltetrahydrofolate: 2, 2
- chorismate biosynthesis from 3-dehydroquinate: 2, 2
- propanoyl CoA degradation I: 2, 1
- pyrimidine ribonucleosides degradation: 2, 1
- nucleoside and nucleotide degradation (archaea): 2, 1
- N-acetylglucosamine degradation I: 2, 1
- chitin derivatives degradation: 2, 1
- dTDP-N-acetylthomosamine biosynthesis: 2, 2
- S-adenosyl-L-methionine cycle II: 2, 2
- S-adenosyl-L-methionine salvage I: 2, 2
- D-fructuronate degradation: 2, 2
- rhizobactin 1021 biosynthesis: 2, 2
- baumannoferrin biosynthesis: 2, 2
- candicidin biosynthesis: 2, 1
- nitrogen fixation I (ferredoxin): 2, 1
- trans-4-hydroxy-L-proline degradation I: 2, 2
- [2Fe-2S] iron-sulfur cluster biosynthesis: 2, 1
- bis(guanylyl molybdopterin) cofactor sulfurylation: 2, 1
- cytidylyl molybdenum cofactor sulfurylation: 2, 1
- glycolate and glyoxylate degradation I: 1, 1
- pyrimidine deoxyribonucleotides de novo biosynthesis III: 1, 16
- pyrimidine deoxyribonucleotides de novo biosynthesis I: 1, 16
- pyrimidine deoxyribonucleotides de novo biosynthesis IV: 1, 16
- pyrimidine deoxyribonucleotides biosynthesis from CTP: 1, 16
- poly(ribitol phosphate) wall teichoic acid biosynthesis I (B. subtilis): 1, 16
- poly(ribitol phosphate) wall teichoic acid biosynthesis II (S. aureus): 1, 16
- ATP biosynthesis: 1, 16
- poly(glycerol phosphate) wall teichoic acid biosynthesis: 1, 16
- NA-F0F1ATPSYN: 1, 16
- L-glutamate biosynthesis IV: 1, 2
- C4 photosynthetic carbon assimilation cycle, NADP-ME type: 1, 1
- L-carnitine degradation III: 1, 1
- L-malate degradation II: 1, 1
- sulfoacetaldehyde degradation I: 1, 1
- sulfolactate degradation II: 1, 1
- L-glutamine degradation I: 1, 3
- L-glutamate biosynthesis I: 1, 3
- glutaminyl-tRNAgln biosynthesis via transamidation: 1, 3
- glycine degradation (Stickland reaction): 1, 1
- L-alanine degradation I: 1, 1
- ansatrienin biosynthesis: 1, 1
- PWY-8072: 1, 1
- L-asparagine biosynthesis II: 1, 1
- L-arginine degradation VII (arginase 3 pathway): 1, 1
- canavanine degradation: 1, 1
- putrescine biosynthesis III: 1, 1
- D-cycloserine biosynthesis: 1, 1
- L-cysteine biosynthesis VII (from S-sulfo-L-cysteine): 1, 1
- N-3-oxalyl-L-2,3-diaminopropanoate biosynthesis: 1, 1
- L-homophenylalanine biosynthesis: 1, 1
- phenylethanol biosynthesis: 1, 1
- beta-alanine degradation I: 1, 1
- myo-inositol degradation I: 1, 1
- beta-alanine degradation II: 1, 1
- acrylate degradation: 1, 1
- propanoyl-CoA degradation II: 1, 1
- jadomycin biosynthesis: 1, 2
- glycerol degradation I: 1, 1
- GDP-D-rhamnose biosynthesis: 1, 1
- GDP-6-deoxy-D-talose biosynthesis: 1, 1
- GDP-D-perosamine biosynthesis: 1, 1
- GDP-L-colitose biosynthesis: 1, 1
- GDP-mycosamine biosynthesis: 1, 1
- L-cysteine degradation III: 1, 1
- L-cysteine biosynthesis VIII (Thermococcus kodakarensis): 1, 0
- L-cysteine biosynthesis IX (Trichomonas vaginalis): 1, 0
- glycogen biosynthesis I (from ADP-D-Glucose): 1, 1
- starch biosynthesis: 1, 1
- glucosylglycerol biosynthesis: 1, 1
- arsenate detoxification V: 1, 1
- 2'-deoxy-alpha-D-ribose 1-phosphate degradation: 1, 1
- 2-deoxy-D-ribose degradation I: 1, 1
- inosine-5'-phosphate biosynthesis II: 1, 1
- histamine biosynthesis: 1, 1
- L-histidine degradation I: 1, 1
- L-histidine degradation VI: 1, 1
- L-histidine degradation II: 1, 1
- cannabinoid biosynthesis: 1, 4
- 4-oxopentanoate degradation: 1, 4
- 2-methyl-branched fatty acid beta-oxidation: 1, 4
- valproate beta-oxidation: 1, 4
- phenol degradation II (anaerobic): 1, 2
- 4-coumarate degradation (anaerobic): 1, 2
- L-serine biosynthesis II: 1, 0
- L-citrulline degradation: 1, 1
- L-ornithine degradation II (Stickland reaction): 1, 1
- benzoate degradation II (aerobic and anaerobic): 1, 1
- tetrahydroxyxanthone biosynthesis (from benzoate): 1, 1
- salicortin biosynthesis: 1, 1
- succinoglycan biosynthesis: 1, 0
- Salmonella enterica serotype O:4 O antigen biosynthesis (group B1): 1, 0
- Salmonella enterica serotype O:8 O antigen biosynthesis: 1, 0
- Salmonella enterica serotype O:9 O antigen biosynthesis: 1, 0
- Salmonella enterica serotype O:3,10 O antigen biosynthesis: 1, 0
- Salmonella enterica serotype O:9,46 O antigen biosynthesis: 1, 0
- Salmonella enterica serotype O:2 O antigen biosynthesis: 1, 0
- purine deoxyribonucleosides salvage: 1, 1
- D-arabitol degradation: 1, 1
- xylitol degradation: 1, 1
- vitamin B6 degradation: 1, 2
- 3-dehydroquinate biosynthesis I: 1, 1
- methylglyoxal degradation VI: 1, 1
- L-arabinose degradation II: 1, 1
- D-galactose degradation IV: 1, 1
- phenylacetate degradation I (aerobic): 1, 2
- phenylacetate degradation II (anaerobic): 1, 2
- penicillin G and penicillin V biosynthesis: 1, 2
- dTDP-D-forosamine biosynthesis: 1, 1
- dTDP-3-acetamido-alpha-D-fucose biosynthesis: 1, 1
- dTDP-D-olivose, dTDP-D-oliose and dTDP-D-mycarose biosynthesis: 1, 1
- dTDP-L-olivose biosynthesis: 1, 1
- dTDP-L-mycarose biosynthesis: 1, 1
- dTDP-L-megosamine biosynthesis: 1, 1
- dTDP-4-O-demethyl-beta-L-noviose biosynthesis: 1, 1
- dTDP-D-beta-fucofuranose biosynthesis: 1, 1
- dTDP-3-acetamido-3,6-dideoxy-alpha-D-glucose biosynthesis: 1, 1
- dTDP-6-deoxy-alpha-D-allose biosynthesis: 1, 1
- dTDP-alpha-D-mycaminose biosynthesis: 1, 1
- dTDP-beta-L-4-epi-vancosamine biosynthesis: 1, 1
- dTDP-beta-L-digitoxose biosynthesis: 1, 1
- dTDP-D-ravidosamine and dTDP-4-acetyl-D-ravidosamine biosynthesis: 1, 1
- dTDP-L-daunosamine biosynthesis: 1, 1
- streptomycin biosynthesis: 1, 1
- nicotinate degradation III: 1, 1
- galactitol degradation: 1, 2
- lactose and galactose degradation I: 1, 2
- fructose degradation: 1, 2
- CMP-3-deoxy-D-manno-octulosonate biosynthesis: 1, 1
- CMP-8-amino-3,8-dideoxy-D-manno-octulosonate biosynthesis: 1, 1
- L-threonine degradation I: 1, 1
- (S)-propane-1,2-diol degradation: 1, 1
- 2-carboxy-1,4-naphthoquinol biosynthesis: 1, 2
- ADP-L-glycero-beta-D-manno-heptose biosynthesis: 1, 1
- pyridoxal 5'-phosphate biosynthesis I: 1, 1
- two-component alkanesulfonate monooxygenase: 1, 1
- 5,6-dimethylbenzimidazole biosynthesis I (aerobic): 1, 1
- bacterial bioluminescence: 1, 1
- L-arabinose degradation I: 1, 1
- L-lyxose degradation: 1, 1
- L-ascorbate degradation I (bacterial, anaerobic): 1, 1
- L-ascorbate degradation II (bacterial, aerobic): 1, 1
- pyoverdine I biosynthesis: 1, 1
- ectoine degradation: 1, 1
- inosine-5'-phosphate biosynthesis III: 1, 1
- photosynthesis light reactions: 1, 2
- L-selenocysteine biosynthesis I (bacteria): 1, 1
- L-selenocysteine biosynthesis II (archaea and eukaryotes): 1, 1
- queuosine biosynthesis: 1, 1
- queuosine biosynthesis III (queuosine salvage): 1, 1
- polymyxin resistance: 1, 1
- L-ascorbate biosynthesis I (L-galactose pathway): 1, 2
- pyruvate to cytochrome bo oxidase electron transfer: 1, 1
- pyruvate to cytochrome bd oxidase electron transfer: 1, 1
- L-proline degradation I: 1, 1
- proline to cytochrome bo oxidase electron transfer: 1, 1
- (5R)-carbapenem carboxylate biosynthesis: 1, 1
- 4-deoxy-L-threo-hex-4-enopyranuronate degradation: 1, 1
- D-glucosaminate degradation: 1, 1
- 3,6-anhydro-alpha-L-galactopyranose degradation: 1, 1
- conversion of succinate to propanoate: 1, 2
- tetracenomycin C biosynthesis: 1, 2
- fosfomycin biosynthesis: 1, 1
- succinate fermentation to butanoate: 1, 1
- crotonyl-CoA/ethylmalonyl-CoA/hydroxybutyryl-CoA cycle (engineered): 1, 1

Biomass reaction Archaeal biomass reaction: 24.3315 H2O + 30.2005 ATP + 0.00206377 NAD + 0.36112 L-Glutamate + 9.38079e-05 NADH + 0.36112 L-Glutamine + 0.000938079 AMP + 9.38079e-05 Acetyl-CoA + 4.69039e-05 CoA + 0.205221 L-Aspartate + 0.370191 L-Alanine + 0.236855 GTP + 0.447857 L-Lysine + 0.205221 L-Asparagine + 0.26758 L-Arginine + 0.15872 UTP + 0.146995 CTP + 0.299894 L-Serine + 0.157033 L-Methionine + 0.0753987 L-Tryptophan + 0.24377 L-Phenylalanine + 0.153632 L-Tyrosine + 9.38079e-05 NADP + 0.000375231 NADPH + 0.0788002 L-Cysteine + 9.38079e-05 Tetrahydrofolate + 0.566341 Glycine + 0.113382 L-Histidine + 0.222795 L-Proline + 4.69039e-05 Succinyl-CoA + 0.0245777 Putrescine + 0.374159 L-Isoleucine + 0.480738 L-Leucine + 0.25851 L-Threonine + 0.425748 L-Valine + 0.039251 dATP + 0.0254954 dCTP + 0.0254954 dGTP + 0.039251 TTP + 0.000750463 Coenzyme F420-2 + 0.0193244 CoM + 0.000469039 HTP + 0.00187616 Factor F430 + 0.00440897 Homospermidine + 2.3452e-05 coenzyme F390 (adenosine) + 2.3452e-05 coenzyme F390 (guanosine) + 0.0221387 tetrahydrosarcinapterin + 0.00440897 Coalpha-[alpha-(5-hydroxybenzimidazolyl)]-Cobeta-adenosylcobamide + 0.00244823 2-O-(3’-hydroxy)phytanyl-3-O-phytanyl-sn-glycero-l-phosphoethanolamine + 0.0091582 2-O-(3’-hydroxy)phytanyl-3-O-phytanyl-sn-glycerol-1-phospho-3’’-sn-glycerol + 0.0122412 2-O-(3'-hydroxyl)phytanyl-3-O-phytanyl-sn-glycero-1-phospho-myo-inositol + 0.0104277 2-O-(3’-hydroxy)phytanyl-3-O-phytanyl-sn-glycero-l-phosphoserine + 0.000634726 2,3-O-phytanyl-sn-glycero-1-phosphoethanolamine + 0.000634726 2,3-di-O-phytanyl-sn-glycerol-1-phospho-3’-sn-glycerol + 0.00244823 2,3-O-phytanyl-sn-glycero-1-phospho-myo-inositol + 0.00117878 2,3-O-phytanyl-sn-glycero-1-phosphoserine + 0.0146894 glucosaminyl archaetidyl-myo-inositol + 0.00120667 Glycogen => 30 H+ + 29.9981 ADP + 30 Phosphate + 0.868838 PPi + Biomass